SRR9275386.asm1 (Gibbons-Lab/2021_microbiome_course_data): Transport, Outer Membrane
Organism: an organism or community that the file does not name
54 reactions and 9 genes.
The model file names no subsystems; reactions are grouped by the subsystem or pathway that their identifiers have in BiGG, VMH, KEGG or MetaCyc, so a group may be only a fragment of its pathway.

1. 1,4-alpha-D-glucan transport via diffusion (extracellular to periplasm) irreversible, EC 2.4.1.161
   1,4-alpha-D-glucan [extracellular space] → 1,4-alpha-D-glucan [periplasm]

2. 2 5 diketo D gluconate transport via diffusion  extracellular to periplasm
   2,5-diketo-D-gluconate [extracellular space] ⇌ 2,5-diketo-D-gluconate [periplasm]

3. Ketogluconate transport via diffusion  extracellular to periplasm
   2-Dehydro-D-gluconate [extracellular space] ⇌ 2-Dehydro-D-gluconate [periplasm]

4. 3-methylbutanoic acid transport via diffusion (extracellular to periplasm)
   3-Methylbutanoic acid [extracellular space] ⇌ 3-Methylbutanoic acid [periplasm]
   Genes: k141_213_69

5. 4-hydroxybenzaldehyde transport via diffusion (extracellular to periplasm)
   4-Hydroxybenzaldehyde [extracellular space] ⇌ 4-Hydroxybenzaldehyde [periplasm]
   Genes: k141_213_69

6. 4-Hydroxybenzoate transport (extracellular)
   4-Hydroxybenzoate [extracellular space] ⇌ 4-Hydroxybenzoate [periplasm]
   Genes: k141_213_69

7. 4 Oxopentanoate transport via diffusion
   4 Oxopentanoate [extracellular space] ⇌ 4 Oxopentanoate [periplasm]

8. Ampicilin transport  extracellular
   Ampicillin [extracellular space] ⇌ Ampicillin [periplasm]

9. Arsenate transporter (extracellular to periplasm)
   Arsenate [extracellular space] ⇌ Arsenate [periplasm]
   Genes: k141_213_69

10. Benzoate transport via diffusion (extracellular to periplasm)
   Benzoate [extracellular space] ⇌ Benzoate [periplasm]
   Genes: k141_213_69

11. L Carnosine transport via diffusion  extracellular to periplasm
   L-Carnosine [extracellular space] ⇌ L-Carnosine [periplasm]

12. Chloramphenicol transport via TolC system
   Chloramphenicol [periplasm] + H+ [periplasm] → Chloramphenicol [extracellular space] + H+ [cytosol]
   Genes: k141_182_6 or (k141_211_31 and k141_3_73) or (k141_28_34 and k141_3_73) or (k141_28_34 and k141_28_35 and k141_3_73)

13. Co transport via diffusion (extracellular to periplasm)
   Carbon monoxide [extracellular space] ⇌ Carbon monoxide [periplasm]
   Genes: none (spontaneous)

14. Cromate transport via diffusion (extracellular to periplasm)
   Chromate [extracellular space] ⇌ Chromate [periplasm]
   Genes: k141_213_69

15. Deoxyadenosine transport via diffusion (extracellular to periplasm)
   Deoxyadenosine [extracellular space] ⇌ Deoxyadenosine [periplasm]

16. Deoxycytidine transport via diffusion (extracellular to periplasm)
   Deoxycytidine [extracellular space] ⇌ Deoxycytidine [periplasm]

17. Doxorubicin transport via TolC system
   Doxorubicin [periplasm] + H+ [periplasm] → Doxorubicin [extracellular space] + H+ [cytosol]
   Genes: (k141_211_31 and k141_3_73) or (k141_28_34 and k141_3_73)

18. Deoxyuridine transport via diffusion (extracellular to periplasm)
   Deoxyuridine [extracellular space] ⇌ Deoxyuridine [periplasm]

19. Ferric-dicitrate transport via ton system (extracellular)
   Fe(III)dicitrate [extracellular space] + H+ [periplasm] → Fe(III)dicitrate [periplasm] + H+ [cytosol]
   Genes: k141_217_194

20. Fe-enterobactin transport via ton system (extracellular)
   Fe-enterobactin [extracellular space] + H+ [periplasm] → Fe-enterobactin [periplasm] + H+ [cytosol]
   Genes: k141_76_7

21. Fusidic acid transport via TolC system
   Fusidic acid [periplasm] + H+ [periplasm] → Fusidic acid [extracellular space] + H+ [cytosol]
   Genes: (k141_211_31 and k141_3_73) or (k141_28_34 and k141_3_73)

22. Guanine transport via diffusion (extracellular to periplasm)
   Guanine [extracellular space] ⇌ Guanine [periplasm]
   Genes: k141_213_69

23. Heptanoate transport via diffusion  extracellular to periplasm
   Heptanoate [extracellular space] → Heptanoate [periplasm]

24. Indole 3 acetate transport  exterior
   Indole 3 acetate [periplasm] ⇌ Indole 3 acetate [extracellular space]

25. Inosine transport via diffusion (extracellular to periplasm)
   Inosine [extracellular space] ⇌ Inosine [periplasm]

26. MaltoseMaltotriose transport via diffusion (extracellular to periplasm) irreversible
   Maltose [extracellular space] → Maltose [periplasm]

27. 1-O-methyl-Beta-D-glucuronate via diffusion (extracellular)
   1-O-methyl-Beta-D-glucuronate [extracellular space] ⇌ 1-O-methyl-Beta-D-glucuronate [periplasm]

28. M xylene  outer membrane porin transport
   M-Xylene [extracellular space] ⇌ M-Xylene [periplasm]

29. Nitrogen exchange, diffusion (extra-organism to periplasm)
   Nitrogen [extracellular space] ⇌ Nitrogen [periplasm]
   Genes: k141_213_69

30. Oxalate:Formate antiporter (extracellular to periplasm)
   Oxalate [extracellular space] ⇌ Oxalate [periplasm]
   Genes: k141_213_69

31. Phenylethanol transport difusion
   Phenylethyl alcohol [extracellular space] ⇌ Phenylethyl alcohol [periplasm]

32. 7 Phenylheptanoic acid transport via diffusion  extracellular to periplasm
   7 Phenylheptanoic acid [extracellular space] → 7 Phenylheptanoic acid [periplasm]

33. 6 Phenylhexanoic transport via diffusion  extracellular to periplasm
   6 Phenylhexanoic acid [extracellular space] → 6 Phenylhexanoic acid [periplasm]

34. 8 Phenyloctanoic acid transport via diffusion  extracellular to periplasm
   8 Phenyloctanoic acid [extracellular space] → 8 Phenyloctanoic acid [periplasm]

35. 5 Phenylvaleric acid transport via diffusion  extracellular to periplasm
   5 phenylvaleric acid [extracellular space] → 5 phenylvaleric acid [periplasm]

36. Propanol transport via diffusion (extracellular to periplasm)
   1-Propanol [extracellular space] ⇌ 1-Propanol [periplasm]
   Genes: k141_213_69

37. Pentanoate transport via diffusion (extracellular to periplasm)
   Pentanoate [extracellular space] ⇌ Pentanoate [periplasm]
   Genes: k141_213_69

38. P xylene  outer membrane porin transport
   P-methyltoluene [extracellular space] ⇌ P-methyltoluene [periplasm]

39. R 3 Hydroxy acid transport diffusion C50  extracellular to periplasm
   3 Hydroxypentanoic acid [periplasm] ⇌ 3 Hydroxypentanoic acid [extracellular space]

40. R 3 Hydroxy acid transport diffusion C70  extracellular to periplasm
   3 hydroxyheptanoic acid [periplasm] ⇌ 3 hydroxyheptanoic acid [extracellular space]

41. R 3 Hydroxyphenyl acid transport diffusion C50  extracellularperiplasm
   3 Hydroxy 5 phenylpentanoic acic [periplasm] ⇌ 3 Hydroxy 5 phenylpentanoic acic [extracellular space]

42. R 3 Hydroxyphenyl acid transport diffusion C60  extracellularperiplasm
   3 Hydroxy 6 phenylhexanoic acid [periplasm] ⇌ 3 Hydroxy 6 phenylhexanoic acid [extracellular space]

43. R 3 Hydroxyphenyl acid transport diffusion C70  extracellularperiplasm
   3 Hydroxy 7 phenylheptanoic acid [periplasm] ⇌ 3 Hydroxy 7 phenylheptanoic acid [extracellular space]

44. R 3 Hydroxyphenyl acid transport diffusion C80  extracellularperiplasm
   3 Hydroxy 8 phenyloctanoic acid [periplasm] ⇌ 3 Hydroxy 8 phenyloctanoic acid [extracellular space]

45. Salmochelin S4 Fe III transport via ton system extracellular
   H+ [periplasm] + Salmochelin-S4-Fe-III [extracellular space] → H+ [cytosol] + Salmochelin-S4-Fe-III [periplasm]
   Genes: k141_213_76 or k141_76_7

46. Siroheme ton dependend transport system  extracellular to periplasm
   H+ [periplasm] + Siroheme [extracellular space] → H+ [cytosol] + Siroheme [periplasm]
   Genes: k141_217_194

47. Trinitrotoluene transport via diffusion  extracellular to periplasm  irreversible
   2 4 6 Trinitrotoluene [extracellular space] → 2 4 6 Trinitrotoluene [periplasm]

48. Toluene  outer membrane porin transport
   Toluene [extracellular space] ⇌ Toluene [periplasm]
   Genes: k141_213_69

49. Tetracycline transport via TolC system
   H+ [periplasm] + Tetracycline [periplasm] → H+ [cytosol] + Tetracycline [extracellular space]
   Genes: k141_182_6 or (k141_211_31 and k141_3_73) or (k141_28_34 and k141_3_73) or (k141_28_34 and k141_28_35 and k141_3_73)

50. Uridine transport via diffusion (extracellular to periplasm)
   Uridine [extracellular space] ⇌ Uridine [periplasm]

51. Novobiocin transport via diffusion (extracellular to periplasm)
   Novobiocin [extracellular space] ⇌ Novobiocin [periplasm]
   Genes: none (spontaneous)

52. Novobiocin transport via TolC system
   H+ [periplasm] + Novobiocin [periplasm] → H+ [cytosol] + Novobiocin [extracellular space]
   Genes: (k141_211_31 and k141_3_73) or (k141_28_34 and k141_3_73)

53. Protoheme transport irreversible out via diffusion (periplasm to extracellular)
   Protoheme [periplasm] → Protoheme [extracellular space]

54. Heme ton dependend transport system  extracellular to periplasm
   H+ [periplasm] + Protoheme [extracellular space] → H+ [cytosol] + Protoheme [periplasm]
   Genes: k141_217_194